E_siraeum (behzadk/ParaGEM): Arginine and proline metabolism
Organism: an organism or community that the file does not name
21 reactions and 17 genes.
The model file names no subsystems; reactions are grouped by the subsystem or pathway that their identifiers have in BiGG, VMH, KEGG or MetaCyc, so a group may be only a fragment of its pathway.

1. 4-aminobutyrate transaminase, EC 2.6.1.19
   4-Aminobutanoate + 2-Oxoglutarate -> L-Glutamate + Succinic semialdehyde  (cytosol)
   Genes: EDS00433_1

2. N-acetylglutamate synthase, EC 2.3.1.1
   Acetyl-CoA + L-Glutamate -> N-Acetyl-L-glutamate + CoA + H+  (cytosol)
   Genes: EDS00191_1

3. Acetylglutamate kinase, EC 2.7.2.8
   N-Acetyl-L-glutamate + ATP -> N-Acetyl-L-glutamyl 5-phosphate + ADP  (cytosol)
   Genes: EDS00192_1

4. N-acetyl-g-glutamyl-phosphate reductase, EC 1.2.1.38
   N-Acetyl-L-glutamate 5-semialdehyde + NADP+ + Phosphate <-> N-Acetyl-L-glutamyl 5-phosphate + H+ + NADPH  (cytosol)
   Genes: EDS00190_1

5. Acetylornithine transaminase, EC 2.6.1.11
   N2-Acetyl-L-ornithine + 2-Oxoglutarate <-> N-Acetyl-L-glutamate 5-semialdehyde + L-Glutamate  (cytosol)
   Genes: EDS00193_1

6. N-acetylornithine deacetylase
   N-Acetyl-L-glutamate 5-semialdehyde + H2O -> Acetate + L-Glutamate 5-semialdehyde  (cytosol)

7. L-glutamate 5-semialdehyde dehydratase (spontaneous)
   L-Glutamate 5-semialdehyde -> 1-Pyrroline-5-carboxylate + H+ + H2O  (cytosol)
   Genes: none (spontaneous)

8. Pyrroline-5-carboxylate reductase, EC 1.5.1.2
   1-Pyrroline-5-carboxylate + 2 H+ + NADPH -> NADP+ + L-Proline  (cytosol)
   Genes: EDS00945_1

9. Pyrroline-5-carboxylate reductase(nadh), EC 1.5.99.8
   1-Pyrroline-5-carboxylate + 2 H+ + NADH -> NAD+ + L-Proline  (cytosol)
   Genes: EDS00945_1

10. Glutamate 5-kinase, EC 2.7.2.11
   ATP + L-Glutamate -> ADP + L-Glutamate 5-phosphate  (cytosol)
   Genes: EDS00850_1

11. Glutamate-5-semialdehyde dehydrogenase, EC 1.2.1.41
   L-Glutamate 5-phosphate + H+ + NADPH -> L-Glutamate 5-semialdehyde + NADP+ + Phosphate  (cytosol)
   Genes: EDS00851_1

12. Adenosylmethionine decarboxylase, EC 4.1.1.50
   S-Adenosyl-L-methionine + H+ -> S-Adenosylmethioninamine + CO2  (cytosol)
   Genes: EDS01808_1

13. Spermidine synthase, EC 2.5.1.16
   S-Adenosylmethioninamine + Putrescine -> 5-Methylthioadenosine + H+ + Spermidine  (cytosol)
   Genes: EDS01805_1

14. Methylthioadenosine nucleosidase, EC 3.2.2.9
   5-Methylthioadenosine + H2O -> 5-Methylthio-D-ribose + Adenine  (cytosol)

15. Carbamoyl-phosphate synthase (glutamine-hydrolysing), EC 6.3.5.5
   2 ATP + L-Glutamine + H2O + Bicarbonate -> 2 ADP + Carbamoyl phosphate + L-Glutamate + 2 H+ + Phosphate  (cytosol)
   Genes: EDS01783_1 or (EDS00173_1 and EDS01783_1) or (EDS01783_1 and EDS01784_1)

16. Ornithine carbamoyltransferase, EC 2.1.3.3
   Carbamoyl phosphate + Ornithine <-> L-Citrulline + H+ + Phosphate  (cytosol)
   Genes: EDS00194_1

17. Argininosuccinate synthase, EC 6.3.4.5
   L-Aspartate + ATP + L-Citrulline -> AMP + N(omega)-(L-Arginino)succinate + H+ + Diphosphate  (cytosol)
   Genes: EDS00186_1

18. Argininosuccinate lyase, EC 4.3.2.1
   N(omega)-(L-Arginino)succinate <-> L-Arginine + Fumarate  (cytosol)
   Genes: EDS00188_1

19. Arginine decarboxylase, EC 4.1.1.19
   L-Arginine + H+ -> Agmatine + CO2  (cytosol)
   Genes: EDS01806_1

20. Agmatinase, EC 3.5.3.11
   Agmatine + H2O -> Putrescine + Urea  (cytosol)

21. Ornithine Decarboxylase, EC 4.1.1.17
   H+ + Ornithine -> CO2 + Putrescine  (cytosol)
   Genes: EDS01806_1

Genes: EDS00433_1, EDS00192_1, EDS00191_1, EDS00193_1, EDS01808_1, EDS00190_1, EDS01806_1, EDS00188_1, EDS00186_1, EDS01783_1, EDS00173_1, EDS01784_1, EDS00851_1, EDS00850_1, EDS00194_1, EDS00945_1, EDS01805_1